Cardiolipin Biosynthesis CL(i-12:0/i-20:0/i-14:0/a-21:0) (SMP0053794, PW054702)

Organism: Homo sapiens
Category: Disease

Description
Cardiolipin (CL) is an important component of the inner mitochondrial membrane where it constitutes about 20% of the total lipid composition. It is essential for the optimal function of numerous enzymes that are involved in mitochondrial energy metabolism. (Wikipedia) Cardiolipin biosynthesis occurs mainly in the mitochondria, but there also exists an alternative synthesis route for CDP-diacylglycerol that takes place in the endoplasmic reticulum. This second route may supplement this pathway. All membrane-localized enzymes are coloured dark green in the image. First, dihydroxyacetone phosphate (or glycerone phosphate) from glycolysis is used by the cytosolic enzyme glycerol-3-phosphate dehydrogenase [NAD(+)] to synthesize sn-glycerol 3-phosphate. Second, the mitochondrial outer membrane enzyme glycerol-3-phosphate acyltransferase esterifies an acyl-group to the sn-1 position of sn-glycerol 3-phosphate to form 1-acyl-sn-glycerol 3-phosphate (lysophosphatidic acid or LPA). Third, the enzyme 1-acyl-sn-glycerol-3-phosphate acyltransferase converts LPA into phosphatidic acid (PA or 1,2-diacyl-sn-glycerol 3-phosphate) by esterifying an acyl-group to the sn-2 position of the glycerol backbone. PA is then transferred to the inner mitochondrial membrane to continue cardiolipin synthesis. Fourth, magnesium-dependent phosphatidate cytidylyltransferase catalyzes the conversion of PA into CDP-diacylglycerol. Fifth, CDP-diacylglycerol--glycerol-3-phosphate 3-phosphatidyltransferase synthesizes phosphatidylglycerophosphate (PGP). Sixth, phosphatidylglycerophosphatase and protein-tyrosine phosphatase dephosphorylates PGP to form phosphatidylglycerol (PG). Last, cardiolipin synthase catalyzes the synthesis of cardiolipin by transferring a phosphatidyl group from a second CDP-diacylglycerol to PG. It requires a divalent metal cation cofactor. Newly synthesized cardiolipins undergo remodeling, a process carried out by the enzyme tafazzin. A mutated tafazzin gene disrupts this post-synthetic remodeling and causes Barth syndrome (BTHS), an X-linked human disease (PMID: 16973164). BTHS patients seem to lack acyl specificity and consequently, many potential cardiolipin species can exist (PMID: 16226238).

Reactions and transport
1. NADH + Dihydroxyacetone phosphate + Hydrogen Ion => NAD + Glycerol 3-phosphate; catalyst: Glycerol-3-phosphate dehydrogenase [NAD(+)], cytoplasmic (GPD1)
2. Isododecanoyl-CoA + Glycerol 3-phosphate => Coenzyme A + LPA(i-12:0/0:0); catalyst: Glycerol-3-phosphate acyltransferase 1, mitochondrial (GPAM)
3. LPA(i-12:0/0:0) + Isoeicosanoyl-CoA => Coenzyme A + PA(i-12:0/i-20:0); catalyst: 1-acyl-sn-glycerol-3-phosphate acyltransferase epsilon (AGPAT5)
4. Cytidine triphosphate + PA(i-12:0/i-20:0) => CDP-DG(i-12:0/i-20:0) + Pyrophosphate; catalyst: Phosphatidate cytidylyltransferase 2 (CDS2); EC 2.7.7.41
5. CDP-DG(i-12:0/i-20:0) + Glycerol 3-phosphate => Cytidine monophosphate + PGP(i-12:0/i-20:0); catalyst: CDP-diacylglycerol--glycerol-3-phosphate 3-phosphatidyltransferase, mitochondrial (PGS1); EC 2.7.8.5
6. Water + PGP(i-12:0/i-20:0) => Phosphate + PG(i-12:0/i-20:0); catalyst: Phosphatidylglycerophosphatase and protein-tyrosine phosphatase 1 (PTPMT1)
7. CDP-DG(i-14:0/a-21:0) + PG(i-12:0/i-20:0) => Cytidine monophosphate + CL(i-12:0/i-20:0/i-14:0/a-21:0); catalyst: Cardiolipin synthase (CRLS1)

Linked pathways
Glycolysis via Dihydroxyacetone phosphate

Proteins
Phosphatidate cytidylyltransferase 2 (CDS2, O95674); Cardiolipin synthase (CRLS1, Q9UJA2); CDP-diacylglycerol--glycerol-3-phosphate 3-phosphatidyltransferase, mitochondrial (PGS1, Q32NB8); Glycerol-3-phosphate acyltransferase 1, mitochondrial (GPAM, Q9HCL2); Glycerol-3-phosphate dehydrogenase [NAD(+)], cytoplasmic (GPD1, P21695); Phosphatidylglycerophosphatase and protein-tyrosine phosphatase 1 (PTPMT1, Q8WUK0); 1-acyl-sn-glycerol-3-phosphate acyltransferase epsilon (AGPAT5, Q9NUQ2)

Metabolites
CDP-DG(i-12:0/i-20:0); CDP-DG(i-14:0/a-21:0); CL(i-12:0/i-20:0/i-14:0/a-21:0); Coenzyme A; Cytidine monophosphate; Cytidine triphosphate; Dihydroxyacetone phosphate; Glycerol 3-phosphate; Hydrogen Ion; Isododecanoyl-CoA; Isoeicosanoyl-CoA; LPA(i-12:0/0:0); NAD; NADH; PA(i-12:0/i-20:0); PG(i-12:0/i-20:0); PGP(i-12:0/i-20:0); Phosphate; Pyrophosphate; Water

References
PMID 16678169, PMID 21173190, PMID 22409430, PMID 18238778, PMID 16460752, PMID 24549054, PMID 7772607, PMID 14702039, PMID 17974005